Valine, leucine and isoleucine biosynthesis in Trueperella bernardiae
Subsystem of 59561.26 (emmamglass/ProbioticsAndWomensHealth), a genome-scale metabolic model of Trueperella bernardiae. It holds 16 reactions and 9 genes.
The model file names no subsystems; reactions are grouped by the subsystem or pathway that their identifiers have in BiGG, VMH, KEGG or MetaCyc, so a group may be only a fragment of its pathway.
Gene identifiers with a prefix, such as tpyo:X956_07540, appear to be sequence matches in KEGG and can belong to other species.

- NADP + 2,3-Dihydroxy-isovalerate <=> NADPH + H+ + 2-Oxo-3-hydroxyisovalerate in the cytosol. (R)-2,3-Dihydroxy-3-methylbutanoate:NADP+ oxidoreductase (EC 1.1.1.86), encoded by tpyo:X956_07540.
- (2S)-2-hydroxy-2-methyl-3-oxobutanoate <=> 2-Oxo-3-hydroxyisovalerate in the cytosol. (S)-2-Acetolactate methylmutase (EC 1.1.1.86, 5.4.99.3), encoded by tpyo:X956_07540.
- 2,3-Dihydroxy-3-methylvalerate + NADP <=> NADPH + H+ + (R)-3-Hydroxy-3-methyl-2-oxopentanoate in the cytosol. (R)-2,3-Dihydroxy-3-methylpentanoate:NADP+ oxidoreductase (EC 1.1.1.86), encoded by tpyo:X956_07540.
- 2-Aceto-2-hydroxybutanoate <=> (R)-3-Hydroxy-3-methyl-2-oxopentanoate in the cytosol. (S)-2-Aceto-2-hydroxybutanoate:NADP+ oxidoreductase (isomerizing) (EC 1.1.1.86, 5.4.99.3), encoded by tpyo:X956_07540.
- 2 Pyruvate + H+ => CO2 + (2S)-2-hydroxy-2-methyl-3-oxobutanoate in the cytosol. (S)-2-acetolactate pyruvate-lyase (carboxylating) (EC 2.2.1.6, 4.1.3.18), encoded by tpyo:X956_07550 or tpy:CQ11_02495.
- (2S)-2-hydroxy-2-methyl-3-oxobutanoate + NADPH + H+ <=> (2R)-2,3-dihydroxy-3-methylbutanoate + NADP in the cytosol. (R)-2,3-Dihydroxy-3-methylbutanoate:NADP+ oxidoreductase (isomerizing) (EC 1.1.1.86), encoded by tpyo:X956_07540.
- (2R)-2,3-dihydroxy-3-methylbutanoate => H2O + 3-Methyl-2-oxobutanoate in the cytosol. (R)-2,3-Dihydroxy-3-methylbutanoate hydro-lyase (EC 4.2.1.9), encoded by tpyo:X956_07560.
- H2O + Acetyl-CoA + 3-Methyl-2-oxobutanoate => 2-Isopropylmalate + CoA + H+ in the cytosol. 2-Isopropylmalate Synthase (EC 2.3.3.13, 4.1.3.12), encoded by actt:DDD63_08685 or tpy:CQ11_02700.
- 2-Isopropylmalate <=> 2-Isopropylmaleate + H2O in the cytosol. Isopropylmalate Isomerase (EC 4.2.1.33), encoded by tbw:NCTC13354_01754 or tbw:NCTC13354_01755.
- 3-Isopropylmalate <=> H2O + 2-Isopropylmaleate in the cytosol. Isopropylmalate Isomerase (EC 4.2.1.33), encoded by tbw:NCTC13354_01754 or tbw:NCTC13354_01755.
- D-Citramalate <=> H2O + Citraconate in the cytosol. (R)-2-Methylmalate Hydro-Lyase (EC 4.2.1.35), encoded by tbw:NCTC13354_01754 or tbw:NCTC13354_01755.
- Citraconate + H2O <=> D-erythro-3-Methylmalate in the cytosol. 2-methylmaleate hydratase, encoded by tbw:NCTC13354_01754 or tbw:NCTC13354_01755.
- NAD + D-erythro-3-Methylmalate => NADH + CO2 + 2-Oxobutyrate in the cytosol. (2R,3S)-3-methylmalate:NAD+ oxidoreductase (EC 1.1.1.85), encoded by tbw:NCTC13354_00451.
- Pyruvate + H+ + 2-Oxobutyrate <=> CO2 + 2-Aceto-2-hydroxybutanoate in the cytosol. Acetolactate Synthase (EC 2.2.1.6), encoded by tpyo:X956_07550 or tpy:CQ11_02495.
- 2,3-Dihydroxy-3-methylvalerate => H2O + 3MOP in the cytosol. Dihydroxy-Acid Dehydratase (EC 4.2.1.9), encoded by tpyo:X956_07560.
- NAD + 3-Isopropylmalate <=> 2-isopropyl-3-oxosuccinate + NADH + H+ in the cytosol. (2R,3S)-3-isopropylmalate:NAD+ oxidoreductase (EC 1.1.1.85), encoded by tbw:NCTC13354_00451.